GEM-MIT1002_Prokka_SEED_model (C-CoMP-STC/GEM-mit1002): Glyoxylate and dicarboxylate metabolism
Organism: Alteromonas macleodii
8 reactions and 15 genes.
The model file names no subsystems; reactions are grouped by the subsystem or pathway that their identifiers have in BiGG, VMH, KEGG or MetaCyc, so a group may be only a fragment of its pathway.

- Isocitrate -> Succinate + Glyoxalate in the cytosol_0. isocitrate glyoxylate lyase succinate forming (EC 4.1.3.1), encoded by MIT1002_02831.
- NAD + Glycerate <-> NADH + H+ + Tartronate semialdehyde in the cytosol_0. Glycerate NAD plus oxidoreductase (EC 1.1.1.60), encoded by MIT1002_01976.
- NADP + Glycerate <-> NADPH + H+ + Tartronate semialdehyde in the cytosol_0. Glycerate NADP plus oxidoreductase (EC 1.1.1.60), encoded by MIT1002_01976.
- 2 H2O + O2 -> 2 H2O2 in the cytosol_0. hydrogen-peroxide:hydrogen-peroxide oxidoreductase (EC 1.11.1.21, 1.11.1.6), encoded by MIT1002_03345 or MIT1002_02513 or MIT1002_03530 or MIT1002_00461 or MIT1002_02464.
- H2O + 10-Formyltetrahydrofolate -> Formate + H+ + Tetrahydrofolate in the cytosol_0. 10-Formyltetrahydrofolate amidohydrolase (EC 3.5.1.10), encoded by MIT1002_00404.
- NAD + Glycine + Tetrahydrofolate -> NADH + CO2 + NH3 + 5-10-Methylenetetrahydrofolate in the cytosol_0. glycine synthase (EC 1.4.4.2, 1.8.1.4, 2.1.2.10), encoded by MIT1002_02971 or MIT1002_03001 or MIT1002_02973.
- H2O + 2-Phosphoglycolate -> Phosphate + Glycolate in the cytosol_0. 2-Phosphoglycolate phosphohydrolase (EC 3.1.3.18), encoded by MIT1002_02231 or MIT1002_01719 or MIT1002_00356.
- NAD + 1,2-Ethanediol <-> NADH + H+ + Glycolaldehyde in the cytosol_0. 1 2 Ethanediol NAD plus oxidoreductase (EC 1.1.1.77), encoded by MIT1002_01447.